KBase model GCF_000829315.1: Transport, Inner Membrane
Organism: Wolbachia endosymbiont of Cimex lectularius
3 reactions and 1 gene.
The model file names no subsystems; reactions are grouped by the subsystem or pathway that their identifiers have in BiGG, VMH, KEGG or MetaCyc, so a group may be only a fragment of its pathway.

1. Na+/glutamate symport (rxn05298_c0)
   L-Glutamate [extracellular space] + Na+ [extracellular space] ⇌ L-Glutamate [cytosol] + Na+ [cytosol]
   Genes: WCLE_RS00335

2. D-glucose transport via PEP:Pyr PTS (rxn05226_c0)
   D-Glucose [extracellular space] + Phosphoenolpyruvate [cytosol] → Pyruvate [cytosol] + D-glucose-6-phosphate [cytosol]

3. manganese transport in via proton symport (rxn05618_c0), EC 2.A.55.-.-
   Mn2+ [extracellular space] + H+ [extracellular space] → Mn2+ [cytosol] + H+ [cytosol]